One subsystem of NT5008 (franciscozorrilla/melanie_screen_GEMs), a genome-scale metabolic model of an organism or community that the file does not name: 12 reactions and 3 genes.
The model file names no subsystems; reactions are grouped by the subsystem or pathway that their identifiers have in BiGG, VMH, KEGG or MetaCyc, so a group may be only a fragment of its pathway.

1. Aldehyde dehydrogenase  aminoacetaldehyde  NAD
   H2O + NAD+ + Aminoacetaldehyde → Glycine + H+ + NADH  (cytosol)

2. Aldehyde dehydrogenase  hexanal  NAD, EC 1.2.1.3, 1.2.1.36, 1.2.1.48
   H2O + NAD+ + Hexanal → 2 H+ + Hexanoate (n-C6:0) + NADH  (cytosol)

3. Arabinose reductase, EC 1.1.1.2, 1.1.1.21
   L-Arabinose + H+ + NADPH ⇌ NADP+ + L Arabinitol  (cytosol)
   Genes: NZ_AAXG02000001_1_31

4. Galactarate dehydratase, EC 4.2.1.42
   D Galactarate → H2O + 5 Dehydro 4 deoxy D glucarate  (cytosol)

5. 5 dehydro 4 deoxyglucarate aldolase, EC 4.1.2.20
   5 Dehydro 4 deoxy D glucarate → Pyruvate + 2 Hydroxy 3 oxopropanoate  (cytosol)

6. 2 hydroxy 3 oxopropionate reductase  NAD, EC 1.1.1, 1.1.1.60
   (R)-Glycerate + NAD+ ⇌ H+ + NADH + 2 Hydroxy 3 oxopropanoate  (cytosol)
   Genes: NZ_AAXG02000055_1_15

7. Glucarate dehydratase, EC 4.2.1.40
   D-Glucarate → H2O + 5 Dehydro 4 deoxy D glucarate  (cytosol)

8. Glyoxalate carboligase, EC 4.1.1.47
   2 Glyoxylate + H+ → CO2 + 2 Hydroxy 3 oxopropanoate  (cytosol)

9. Methyl cis aconitase
   2-Methylcitrate ⇌ Methylisocitrate  (cytosol)

10. B phosphoglucomutase, EC 5.4.2.6
   Beta D glucose 6 phosphate ⇌ Beta D Glucose 1 phosphate  (cytosol)

11. Salicin 6 phosphate glucohydrolase, EC 3.2.1.86
   H2O + Salicin 6-phosphate → D-Glucose 6-phosphate + 2 Hydroxymethyl phenol  (cytosol)
   Genes: NZ_AAXG02000029_1_3

12. D sorbitol dehydrogenase, EC 1.1.99.21
   FAD + D-Sorbitol ⇌ FADH2 + L Sorbose  (cytosol)

Subsystem: Carbohydrates and related molecules